# Cardiolipin Biosynthesis CL(15:0/15:0/15:1(11Z)/25:1(11Z)) (SMP0010531, PW011389)

Organism: Saccharomyces cerevisiae
Category: Metabolic

## Description
The biosynthesis of cardiolipin (CL) begins in the endoplasmic reticulum. Glycerone phosphate interacts with an NADPH resulting in the release of NADP and glycerol 3-phosphate. Glycerol 3-phosphate reacts with glycerol-3-phosphate O-acyltransferase resulting in the release of 1-acyl-sn-glycerol 3-phosphate (lysophosphatidic acid or LysoPA). The resulting compound reacts with an acyl-CoA via lysophosphatidate acyltransferase, resulting in the release of a phosphatidic acid (PA or 1,2-diacyl-sn-glycerol 3-phosphate). Phosphatidic acid is transported to the mitochondrial outer membrane. Once in, it gets transported into the mitochondrial inner membrane. The phosphatidic acid reacts with cytidine triphosphate through a phosphatidate cytidyltransferase resulting in the release of a CDP-diacylglycerol (CDP-DG). The resulting compound reacts with a glycerol 3-phosphate through a CDP-diacylglycerol-glycerol-3-phosphate 3-phosphatidyltransferase resulting in the release of cytidine monophosphate and phosphatidylglycerophosphate (PGP). PGP reacts with phosphatidylglycerophosphatase GEP4 resulting in the release of phosphatidylglycerol (PG). PG reacts with a CDP-DG through a cardiolipin synthase resulting in the release of CL and cytidine monophosphate. Cardiolipin remodelling begins with the removal of an acyl chain to form 1-monolysocardiolipin (1-MLCL) via the lipase Cld1p. This is followed by the enzyme Taz1p transferring an acyl chain from a phospholipid (e.g. phosphatidylcholine) to reform cardiolipin.

## Proteins
Glycerol-3-phosphate O-acyltransferase 2 (GPT2, P36148); Glycerol-3-phosphate O-acyltransferase 1 (SCT1, P32784); acyl-CoA:lyso-phospholipid acyltransferase (ALE1, Q08548); Probable 1-acyl-sn-glycerol-3-phosphate acyltransferase (SLC1, P33333); Lipase 4 (TGL4, P36165); Lysophosphatidic acid:oleoyl-CoA acyltransferase 1 (LOA1, Q06508); Lipase 5 (TGL5, Q12043); CDP-diacylglycerol--glycerol-3-phosphate 3-phosphatidyltransferase (PGS1, P25578); Phosphatidate cytidylyltransferase, mitochondrial (TAM41, P53230); Phosphatidylglycerophosphatase GEP4, mitochondrial (GEP4, P38812); Protein UPS1, mitochondrial (UPS1, Q05776); Mitochondrial distribution and morphology protein 34 (MDM34, P53083); Phosphatidate cytidylyltransferase (CDS1, P38221); Mitochondrial distribution and morphology protein 35 (MDM35, O60200); Maintenance of mitochondrial morphology protein 1 (MMM1, P41800); Mitochondrial distribution and morphology protein 10 (MDM10, P18409); Mitochondrial distribution and morphology protein 12 (MDM12, Q92328); Cardiolipin synthase (CMP-forming) (CRD1, Q07560); lipase Cldp1 (CENPK1137D_3078, N1P9W4); transacylase Taz1p (CENPK1137D_1833, N1NWI7)

## Metabolites
(2E)-Hexadecenoyl-CoA; 1-MLCL(0:0/16:0/16:0/16:0); 1-palmitoylglycerol 3-phosphate; 2-MLCL(16:0/16:0/16:0/0:0); CDP-DG(15:0/15:0); CDP-DG(15:1(11Z)/25:1(11Z)); CL(15:0/15:0/15:1(11Z)/25:1(11Z)); Coenzyme A; Cytidine monophosphate; Cytidine triphosphate; Glycerol 3-phosphate; Glycerone phosphate; Hydrogen Ion; NADP; NADPH; PA(15:0/15:0); PG(15:0/15:0); PGP(15:0/15:0); Palmityl-CoA; Phosphate; Pyrophosphate; Water

## Steps
1. Hydrogen Ion + Glycerone phosphate + NADPH => NADP + Glycerol 3-phosphate
2. (2E)-Hexadecenoyl-CoA + Glycerol 3-phosphate => Coenzyme A + 1-palmitoylglycerol 3-phosphate; enzyme: Glycerol-3-phosphate O-acyltransferase (GPT2, SCT1)
3. Palmityl-CoA + 1-palmitoylglycerol 3-phosphate => Coenzyme A + PA(15:0/15:0); enzyme: oleoyl-CoA: lysophosphatidate acyltransferase (LOA1, ALE1, TGL4, SLC1, TGL5)
4. Transport: PA(15:0/15:0) [Mitochondrial Outer Membrane] => PA(15:0/15:0) [Inner Membrane]; transporter: Ups1/Mdm35p heterodimer (UPS1, MDM35)
5. Transport: PA(15:0/15:0) [Endoplasmic Reticulum] => PA(15:0/15:0) [Mitochondrial Outer Membrane]; transporter: ERMES COMPLEX (MMM1, MDM12, MDM10, MDM34)
6. Cytidine triphosphate + Hydrogen Ion + PA(15:0/15:0) => CDP-DG(15:0/15:0) + Pyrophosphate; enzyme: Phosphatidate cytidylyltransferase (CDS1, TAM41); EC 2.7.7.41
7. CDP-DG(15:0/15:0) + Glycerol 3-phosphate => Cytidine monophosphate + PGP(15:0/15:0) + Hydrogen Ion; enzyme: CDP-diacylglycerol--glycerol-3-phosphate 3-phosphatidyltransferase (PGS1); EC 2.7.8.5
8. Water + PGP(15:0/15:0) => PG(15:0/15:0) + Phosphate; enzyme: Phosphatidylglycerophosphatase GEP4, mitochondrial (GEP4); EC 3.1.3.27
9. PG(15:0/15:0) + CDP-DG(15:1(11Z)/25:1(11Z)) => Cytidine monophosphate + Hydrogen Ion + CL(15:0/15:0/15:1(11Z)/25:1(11Z)); enzyme: Cardiolipin synthase (CMP-forming) (CRD1); EC 2.7.8.41
10. CL(15:0/15:0/15:1(11Z)/25:1(11Z)) => CL(15:0/15:0/15:1(11Z)/25:1(11Z)) (the change is not specified)
11. CL(15:0/15:0/15:1(11Z)/25:1(11Z)) => 1-MLCL(0:0/16:0/16:0/16:0); enzyme: lipase Cldp1 (CENPK1137D_3078)
12. 1-MLCL(0:0/16:0/16:0/16:0) => 2-MLCL(16:0/16:0/16:0/0:0)
13. 2-MLCL(16:0/16:0/16:0/0:0) => 2-MLCL(16:0/16:0/16:0/0:0) (the change is not specified)
14. 2-MLCL(16:0/16:0/16:0/0:0) => CL(15:0/15:0/15:1(11Z)/25:1(11Z)); enzyme: transacylase Taz1p (CENPK1137D_1833)